Cardiolipin Biosynthesis CL(a-13:0/i-20:0/i-24:0/i-20:0) (SMP0048152, PW049058)

Organism: Homo sapiens
Category: Disease

Steps
1. NADH + Dihydroxyacetone phosphate + Hydrogen Ion => NAD + Glycerol 3-phosphate; catalyst: Glycerol-3-phosphate dehydrogenase [NAD(+)], cytoplasmic (GPD1)
2. Anteisotridecanoyl-CoA + Glycerol 3-phosphate => Coenzyme A + LPA(a-13:0/0:0); catalyst: Glycerol-3-phosphate acyltransferase 1, mitochondrial (GPAM)
3. LPA(a-13:0/0:0) + Isoeicosanoyl-CoA => Coenzyme A + PA(a-13:0/i-20:0); catalyst: 1-acyl-sn-glycerol-3-phosphate acyltransferase epsilon (AGPAT5)
4. Cytidine triphosphate + PA(a-13:0/i-20:0) => CDP-DG(a-13:0/i-20:0) + Pyrophosphate; catalyst: Phosphatidate cytidylyltransferase 2 (CDS2); EC 2.7.7.41
5. CDP-DG(a-13:0/i-20:0) + Glycerol 3-phosphate => Cytidine monophosphate + PGP(a-13:0/i-20:0); catalyst: CDP-diacylglycerol--glycerol-3-phosphate 3-phosphatidyltransferase, mitochondrial (PGS1); EC 2.7.8.5
6. Water + PGP(a-13:0/i-20:0) => PG(a-13:0/i-20:0) + Phosphate; catalyst: Phosphatidylglycerophosphatase and protein-tyrosine phosphatase 1 (PTPMT1)
7. CDP-DG(i-24:0/i-20:0) + PG(a-13:0/i-20:0) => Cytidine monophosphate + CL(a-13:0/i-20:0/i-24:0/i-20:0); catalyst: Cardiolipin synthase (CRLS1)

Linked pathways
Glycolysis via Dihydroxyacetone phosphate

Proteins
Phosphatidate cytidylyltransferase 2 (CDS2, O95674); Cardiolipin synthase (CRLS1, Q9UJA2); CDP-diacylglycerol--glycerol-3-phosphate 3-phosphatidyltransferase, mitochondrial (PGS1, Q32NB8); Glycerol-3-phosphate acyltransferase 1, mitochondrial (GPAM, Q9HCL2); Glycerol-3-phosphate dehydrogenase [NAD(+)], cytoplasmic (GPD1, P21695); Phosphatidylglycerophosphatase and protein-tyrosine phosphatase 1 (PTPMT1, Q8WUK0); 1-acyl-sn-glycerol-3-phosphate acyltransferase epsilon (AGPAT5, Q9NUQ2)

Metabolites
Anteisotridecanoyl-CoA; CDP-DG(a-13:0/i-20:0); CDP-DG(i-24:0/i-20:0); CL(a-13:0/i-20:0/i-24:0/i-20:0); Coenzyme A; Cytidine monophosphate; Cytidine triphosphate; Dihydroxyacetone phosphate; Glycerol 3-phosphate; Hydrogen Ion; Isoeicosanoyl-CoA; LPA(a-13:0/0:0); NAD; NADH; PA(a-13:0/i-20:0); PG(a-13:0/i-20:0); PGP(a-13:0/i-20:0); Phosphate; Pyrophosphate; Water

Description
Cardiolipin (CL) is an important component of the inner mitochondrial membrane where it constitutes about 20% of the total lipid composition. It is essential for the optimal function of numerous enzymes that are involved in mitochondrial energy metabolism. (Wikipedia) Cardiolipin biosynthesis occurs mainly in the mitochondria, but there also exists an alternative synthesis route for CDP-diacylglycerol that takes place in the endoplasmic reticulum. This second route may supplement this pathway. All membrane-localized enzymes are coloured dark green in the image. First, dihydroxyacetone phosphate (or glycerone phosphate) from glycolysis is used by the cytosolic enzyme glycerol-3-phosphate dehydrogenase [NAD(+)] to synthesize sn-glycerol 3-phosphate. Second, the mitochondrial outer membrane enzyme glycerol-3-phosphate acyltransferase esterifies an acyl-group to the sn-1 position of sn-glycerol 3-phosphate to form 1-acyl-sn-glycerol 3-phosphate (lysophosphatidic acid or LPA). Third, the enzyme 1-acyl-sn-glycerol-3-phosphate acyltransferase converts LPA into phosphatidic acid (PA or 1,2-diacyl-sn-glycerol 3-phosphate) by esterifying an acyl-group to the sn-2 position of the glycerol backbone. PA is then transferred to the inner mitochondrial membrane to continue cardiolipin synthesis. Fourth, magnesium-dependent phosphatidate cytidylyltransferase catalyzes the conversion of PA into CDP-diacylglycerol. Fifth, CDP-diacylglycerol--glycerol-3-phosphate 3-phosphatidyltransferase synthesizes phosphatidylglycerophosphate (PGP). Sixth, phosphatidylglycerophosphatase and protein-tyrosine phosphatase dephosphorylates PGP to form phosphatidylglycerol (PG). Last, cardiolipin synthase catalyzes the synthesis of cardiolipin by transferring a phosphatidyl group from a second CDP-diacylglycerol to PG. It requires a divalent metal cation cofactor. Newly synthesized cardiolipins undergo remodeling, a process carried out by the enzyme tafazzin. A mutated tafazzin gene disrupts this post-synthetic remodeling and causes Barth syndrome (BTHS), an X-linked human disease (PMID: 16973164). BTHS patients seem to lack acyl specificity and consequently, many potential cardiolipin species can exist (PMID: 16226238).

References
PMID 16678169, PMID 21173190, PMID 22409430, PMID 18238778, PMID 16460752, PMID 24549054, PMID 7772607, PMID 14702039, PMID 17974005